De Novo Triacylglycerol Biosynthesis TG(22:0/i-22:0/i-15:0) (SMP0142505)

Organism: Mus musculus
Category: Metabolite Pathway / Metabolic

Description
A triglyceride (TG, triacylglycerol, TAG, or triacylglyceride) is an ester derived from glycerol and three fatty acids. Triglycerides are the main constituents of body fat in humans and other animals, as well as vegetable fat. They are also present in the blood to enable the bidirectional transference of adipose fat and blood glucose from the liver, and are a major component of human skin oils. (Wikipedia) De novo biosynthesis of triglycerides is also known as the phosphatidic acid pathway, and it is mainly associated with the liver and adipose tissue. All membrane-localized enzymes are coloured dark green in the image. First, dihydroxyacetone phosphate (or glycerone phosphate) from glycolysis is used by the cytosolic enzyme glycerol-3-phosphate dehydrogenase [NAD(+)] to synthesize sn-glycerol 3-phosphate. Second, the mitochondrial outer membrane enzyme glycerol-3-phosphate acyltransferase esterifies an acyl-group to the sn-1 position of sn-glycerol 3-phosphate to form 1-acyl-sn-glycerol 3-phosphate (lysophosphatidic acid or LPA). The next three steps are localized to the endoplasmic reticulum membrane. The enzyme 1-acyl-sn-glycerol-3-phosphate acyltransferase converts LPA into phosphatidic acid (1,2-diacyl-sn-glycerol 3-phosphate) by esterifying an acyl-group to the sn-2 position of the glycerol backbone. Next, magnesium-dependent phosphatidate phosphatase catalyzes the conversion of phosphatidic acid into diacylglycerol. Last, the enzyme diacylglycerol O-acyltransferase synthesizes triacylglycerol from diacylglycerol and a fatty acyl-CoA.

Reactions among these elements
1. Dihydroxyacetone phosphate + NADH => Glycerol 3-phosphate + NAD; enzyme: Glycerol-3-phosphate dehydrogenase [NAD(+)], cytoplasmic (Gpd1)
2. Docosanoyl-CoA + Glycerol 3-phosphate => Coenzyme A + LysoPA(22:0/0:0); enzyme: Glycerol-3-phosphate acyltransferase (Gpam)
3. LysoPA(22:0/0:0) + Isodocosanoyl-CoA => Coenzyme A + PA(22:0/i-22:0); enzyme: 1-Acyl-sn-glycerol-3-phosphate acyltransferase (Agpat2)
4. PA(22:0/i-22:0) + Water => DG(22:0/i-22:0/0:0) + Phosphate; enzyme: Phosphatidate phosphatase (Lpin1)
5. DG(22:0/i-22:0/0:0) + Isopentadecanoyl-CoA => TG(22:0/i-22:0/i-15:0) + Coenzyme A; enzyme: Diacylglycerol O-acyltransferase

Proteins
Glycerol-3-phosphate dehydrogenase [NAD(+)], cytoplasmic (Gpd1, P13707); Glycerol-3-phosphate dehydrogenase [NAD(+)], cytoplasmic (Gpd1, Q5DTS5); Glycerol-3-phosphate acyltransferase; 1-acyl-sn-glycerol-3-phosphate acyltransferase

Genes in the diagram
Gpam, Agpat1, Lpin1, Dgat1

Metabolites
Coenzyme A; DG(22:0/i-22:0/0:0); Dihydroxyacetone phosphate; Docosanoyl-CoA; Glycerol 3-phosphate; Hydrogen Ion; Isodocosanoyl-CoA; Isopentadecanoyl-CoA; LysoPA(22:0/0:0); NAD; NADH; PA(22:0/i-22:0); Phosphate; TG(22:0/i-22:0/i-15:0); Water

References
PMID 3027100, PMID 3755721, PMID 3015943, PMID 1721057, PMID 16682971, PMID 16141072, PMID 9299423, PMID 14656967, PMID 15367102, PMID 11792863, PMID 11138012, PMID 9789033